One subsystem of Path2Models BMID000000141190, a genome-scale metabolic model of Methanococcus maripaludis (strain C7 / ATCC BAA-1331): 5 reactions and 7 genes.
The model assigns no subsystems; reactions are grouped by the KEGG pathway of their KEGG reaction, so a group may be only a fragment of its pathway. Arrows are two-way because the pipeline did not curate directions.

reaction | equation | compartment | EC | gene rule | PMID
4-hydroxy-3-polyprenylbenzoate carboxy-lyase | H(+) + 4-Hydroxy-3-polyprenylbenzoate <-> CO(2) + 2-Polyprenylphenol | intracellular | 4.1.1.- | MmarC7_0800 | -
3-octaprenyl-4-hydroxybenzoate carboxy-lyase | H(+) + 4-hydroxy-3-octaprenylbenzoate <-> CO(2) + 2-octaprenylphenol | intracellular | 4.1.1.- | MmarC7_0800 or MetaCyc_GHHL_538_MONOMER or MetaCyc_GHHL_811_MONOMER | -
L-tyrosine:2-oxoglutarate aminotransferase | 2-oxoglutarate + L-tyrosine zwitterion <-> 3-(4-hydroxyphenyl)pyruvate + L-glutamate | intracellular | 2.6.1.1, 2.6.1.5, 2.6.1.57, 2.6.1.9 | MmarC7_0325 or MmarC7_0463 or MetaCyc_GHHL_1126_MONOMER | -
Polyisopentenylpyrolinate:4-hydroxybenzoate nonaprenyltransferase | H(+) + diphosphate(3-) + 4-Hydroxy-3-polyprenylbenzoate <-> 4-hydroxybenzoate + all-trans-Polyprenyl diphosphate | intracellular | 2.5.1.-, 2.5.1.39 | MmarC7_0950 | -
all-trans-octaprenyl-diphosphate:4-hydroxybenzoate 3-octaprenyltransferase | 4-hydroxybenzoate + all-trans-Octaprenyl diphosphate <-> diphosphate(3-) + 4-hydroxy-3-octaprenylbenzoate | intracellular | 2.5.1.-, 2.5.1.39 | MmarC7_0950 | -

Subsystem: Ubiquinone and other terpenoid-quinone biosynthesis